One subsystem of B_thetaiotaomicron_VPI5482 (cumbof/muODE), a genome-scale metabolic model of an organism or community that the file does not name: 7 reactions and 5 genes.

- Glucuronate <-> D-Fructuronate in the cytosol. D-glucuronate aldose-ketose-isomerase (EC 5.3.1.12), encoded by NC_004663_1_844.
- beta-D-Glucuronic acid <-> D-Fructuronate in the cytosol. D-glucuronate aldose-ketose-isomerase (EC 5.3.1.12), encoded by NC_004663_1_844.
- H2O + Digalacturonate -> 2 D-Galacturonate in the cytosol. rxn05122 (EC 3.2.1.67), encoded by NC_004663_1_1050 or NC_004663_1_4231 or NC_004663_1_4264 or NC_004663_1_4297.
- D-Galacturonate <-> D-Tagaturonate in the cytosol. D-Galacturonate aldose-ketose-isomerase (EC 5.3.1.12), encoded by NC_004663_1_844.
- galacturonate <-> D-Tagaturonate in the cytosol. D-Galacturonate aldose-ketose-isomerase (EC 5.3.1.12), encoded by NC_004663_1_844.
- H2O + Digalacturonate -> 2 galacturonate in the cytosol. R07413 (EC 3.2.1.67), encoded by NC_004663_1_1050 or NC_004663_1_4231 or NC_004663_1_4264 or NC_004663_1_4297.
- 2 H2O + 1-4-alpha-D-galacturonosyl -> 3 D-Galacturonate in the cytosol. galacturonan 1,4-alpha-galacturonidase (EC 3.2.1.67), encoded by NC_004663_1_1050 or NC_004663_1_4231 or NC_004663_1_4264 or NC_004663_1_4297.

Genes: NC_004663_1_844, NC_004663_1_1050, NC_004663_1_4231, NC_004663_1_4264, NC_004663_1_4297

Subsystem: pectin degradation II